Iron uptake and metabolism in an organism or community that the file does not name
Subsystem of SRR9206489.asm1 (Gibbons-Lab/2021_microbiome_course_data), a genome-scale metabolic model of an organism or community that the file does not name. It holds 8 reactions and 4 genes.
The model file names no subsystems; reactions are grouped by the subsystem or pathway that their identifiers have in BiGG, VMH, KEGG or MetaCyc, so a group may be only a fragment of its pathway.

1. Carboxymycobactin secretion  to periplasm (CMCBTFtpp)
   Carboxymycobactin T (R=8 carbon, final carbon is carboxyl group) [cytosol] + H+ [periplasm] => Carboxymycobactin T (R=8 carbon, final carbon is carboxyl group) [periplasm] + H+ [cytosol]

2. Carboxymycobactin secretion  to extracellular (CMCBTFtex)
   Carboxymycobactin T (R=8 carbon, final carbon is carboxyl group) [periplasm] + H+ [periplasm] => Carboxymycobactin T (R=8 carbon, final carbon is carboxyl group) [extracellular space] + H+ [cytosol]

3. Iron transport from ferric dicitrate via ABC system  periplasm (FE3DCIT2abcpp)
   ATP [cytosol] + Fe(III)dicitrate [periplasm] + H2O [cytosol] => ADP [cytosol] + Fe(III)dicitrate [cytosol] + H+ [cytosol] + Phosphate [cytosol]
   Genes: k141_100_32 and k141_92_8

4. Ferric dicitrate chelation (FE3DCITCH)
   2 Citrate + Iron (Fe3+) <=> Fe(III)dicitrate  (cytosol)
   Genes: none (spontaneous)

5. Ferrypioverdine  Pputida specific  Ton dependent transport (FE3PYOVD2tonex)
   Ferrypyoverdine P putida KT2440 specific [extracellular space] + H+ [periplasm] => Ferrypyoverdine P putida KT2440 specific [periplasm] + H+ [cytosol]

6. Ferrypyoverdine  dissociation reduction  Pputida specific (FE3PYOVDDR2)
   2 Ferrypyoverdine P putida KT2440 specific + Reduced pyrroloquinoline-quinone <=> 2 Fe2+ + 2 H+ + Pyrroloquinoline-quinone + 2 Pyoverdine P putida specific  (periplasm)

7. Pyoverdine export system (PYOVD2tex)
   ATP [cytosol] + H2O [cytosol] + Pyoverdine P putida specific [periplasm] => ADP [cytosol] + H+ [cytosol] + Phosphate [cytosol] + Pyoverdine P putida specific [extracellular space]
   Genes: k141_38_27 and k141_74_58

8. Ferripyoverdine complex formation  P putida KT2440 specific (FE3PYOVDL2)
   Iron (Fe3+) + Pyoverdine P putida specific <=> Ferrypyoverdine P putida KT2440 specific  (extracellular space)
   Genes: none (spontaneous)